PlantCoreMetabolism v2.0.0 (sshameer/Sorghum), a genome-scale metabolic model of an organism or community that the file does not name: subsystems with one or two reactions (part 2 of 2)

pyruvatefermentationtoacetateII
- NAD + Pyruvate + CO-A → CARBON-DIOXIDE + ACETYL-COA + NADH in the plastid. PYRUVDEH-RXN:NIL (EC 1.2.1.-), no gene assigned.
- CO-A + Pyruvate + NAD → ACETYL-COA + CARBON-DIOXIDE + NADH in the mitochondrion. PYRUVDEH-RXN:NIL (EC 1.2.1.-), no gene assigned.

UDP-D-xylosebiosynthesis
- H2O + UDP_GLUCOSE + 2 NAD → UDP-GLUCURONATE + 2 H+ + 2 NADH in the cytoplasm. UGD-RXN:NIL (EC 1.1.1.22), no gene assigned.
- H+ + UDP-GLUCURONATE → CARBON-DIOXIDE + UDP-D-XYLOSE in the cytoplasm. UDP-GLUCURONATE-DECARBOXYLASE-RXN:NIL (EC 4.1.1.35), no gene assigned.

citrullinebiosynthesis, prolinebiosynthesisIII, prolinebiosynthesisII(fromarginine), argininebiosynthesisIV, argininedegradationI(arginasepathway), argininedegradationVI(arginase2pathway)
- L-ORNITHINE + 2-KETOGLUTARATE ⇌ L-Glutamate + L GLUTAMATE GAMMA SEMIALDEHYDE in the mitochondrion. ORNITHINE-GLU-AMINOTRANSFERASE-RXN:Ornithine--oxo-acid aminotransferase (EC 2.6.1.13), no gene assigned.

CDP-diacylglycerolbiosynthesisI, CDP-diacylglycerolbiosynthesisII
- H+ + DIHYDROXY-ACETONE-PHOSPHATE + NADH → GLYCEROL-3P + NAD in the cytoplasm. GLYC3PDEHYDROGBIOSYN-RXN:Glycerol-3-phosphate dehydrogenase (NAD(P)+) (EC 1.1.1.94), no gene assigned.

CDP-diacylglycerolbiosynthesisI
- H+ + DIHYDROXY-ACETONE-PHOSPHATE + NADH → GLYCEROL-3P + NAD in the cytoplasm. GLYC3PDEHYDROGBIOSYN-RXN:Glycerol-3-phosphate dehydrogenase (NAD(P)+) (EC 1.1.1.94), no gene assigned.
- GLYCEROL-3P + Fatty-acid-ACP → ACP + ACYL-SN-GLYCEROL-3P in the plastid. RXN-1381:NIL (EC 2.3.1.15), no gene assigned.

PCbiosynthesis
- 0.34 H+ + 0.79 CTP + 0.21 CTP + PHOSPHORYL-CHOLINE ⇌ 0.55 PPi + 0.45 PPI + CDP-CHOLINE in the mitochondrion. 2.7.7.15-RXN_m, no gene assigned.

prolinebiosynthesisI, prolinebiosynthesisIII, prolinebiosynthesisII(fromarginine), argininedegradationVI(arginase2pathway)
- NADH + H+ + L-DELTA1-PYRROLINE-5-CARBOXYLATE_c → L-Proline + NAD in the cytoplasm. PYRROLINECARBREDUCT-RXN:Pyrroline-5-carboxylate reductase (EC 1.5.1.2), no gene assigned.
- NADPH + H+ + L-DELTA1-PYRROLINE-5-CARBOXYLATE_c → L-Proline + NADP in the cytoplasm. PYRROLINECARBREDUCT-RXN:Pyrroline-5-carboxylate reductase (EC 1.5.1.2), no gene assigned.

formylTHFbiosynthesisI, formylTHFbiosynthesisII, folatetransformations, purinedegradationIII(anaerobic), purinedegradationII(anaerobic), folatepolyglutamylationI, formaldehydeoxidationV(tetrahydrofolatepathway)
- 0.1 aATP [plastid] + Tetrahydrofolate [plastid] + 0.9 ATP [plastid] + Formate [plastid] + 0.4 H+ [plastid] → 10-FORMYL-THF [plastid] + 0.2 aADP [plastid] + 0.7 Pi [cytoplasm] + 0.3 aPi [cytoplasm] + 0.8 ADP [plastid]. FORMATETHFLIG-RXN:Formate--tetrahydrofolate ligase (EC 6.3.4.3), no gene assigned.

sucrosebiosynthesis, colanicacidbuildingblocksbiosynthesis, galactosedegradationII, UDP-galactosebiosynthesis(salvagepathwayfromgalactoseusingUDP-glucose), glycogenbiosynthesisII(fromUDP-D-Glucose), sucrosedegradationIII
- 0.5 UTP + GLC-1-P + 0.5 aUTP ⇌ 0.35 aPPI + 0.65 PPi + 0.15 H+ + UDP_GLUCOSE in the cytoplasm. GLUC1PURIDYLTRANS-RXN:UTP--glucose-1-phosphate uridylyltransferase (EC 2.7.7.9), no gene assigned.

glycogenbiosynthesisII(fromUDP-D-Glucose)
- 0.5 UTP + GLC-1-P + 0.5 aUTP ⇌ 0.35 aPPI + 0.65 PPi + 0.15 H+ + UDP_GLUCOSE in the cytoplasm. GLUC1PURIDYLTRANS-RXN:UTP--glucose-1-phosphate uridylyltransferase (EC 2.7.7.9), no gene assigned.

UDP-galactosebiosynthesis(salvagepathwayfromgalactoseusingUDP-glucose)
- 0.5 UTP + GLC-1-P + 0.5 aUTP ⇌ 0.35 aPPI + 0.65 PPi + 0.15 H+ + UDP_GLUCOSE in the cytoplasm. GLUC1PURIDYLTRANS-RXN:UTP--glucose-1-phosphate uridylyltransferase (EC 2.7.7.9), no gene assigned.

PEbiosynthesis
- 0.04 PHOSPHORYL-ETHANOLAMINE + 0.96 PHOSPHORYL-ETHANOLAMINE + 0.21 CTP + 0.79 CTP + 2.3 H+ → 0.45 PPI + CDP-ETHANOLAMINE + 0.55 PPi in the mitochondrion. 2.7.7.14-RXN, no gene assigned.

leucinedegradationI, mevalonatedegradation
- 3-HYDROXY-3-METHYL-GLUTARYL-COA → 3-KETOBUTYRATE + ACETYL-COA in the mitochondrion. HYDROXYMETHYLGLUTARYL-COA-LYASE-RXN:Hydroxymethylglutaryl-CoA lyase (EC 4.1.3.4), no gene assigned.

mevalonatedegradation
- 3-HYDROXY-3-METHYL-GLUTARYL-COA → 3-KETOBUTYRATE + ACETYL-COA in the mitochondrion. HYDROXYMETHYLGLUTARYL-COA-LYASE-RXN:Hydroxymethylglutaryl-CoA lyase (EC 4.1.3.4), no gene assigned.

ascorbateglutathionecycle, glutathioneredoxreactionsI, glutathioneredoxreactionsII
- 0.09 OXIDIZED-GLUTATHIONE + NADPH + 1.09 H+ + 0.91 OXIDIZED-GLUTATHIONE → NADP + 2 GSH in the mitochondrion. GLUTATHIONE-REDUCT-NADPH-RXN:Glutathione reductase (NADPH) (EC 1.8.1.7), no gene assigned.
- NADPH + 1.09 H+ + 0.09 OXIDIZED-GLUTATHIONE + 0.91 OXIDIZED-GLUTATHIONE → NADP + 2 GSH in the plastid. GLUTATHIONE-REDUCT-NADPH-RXN:Glutathione reductase (NADPH) (EC 1.8.1.7), no gene assigned.

glutathioneredoxreactionsII
- 0.09 OXIDIZED-GLUTATHIONE + NADPH + 1.09 H+ + 0.91 OXIDIZED-GLUTATHIONE → NADP + 2 GSH in the mitochondrion. GLUTATHIONE-REDUCT-NADPH-RXN:Glutathione reductase (NADPH) (EC 1.8.1.7), no gene assigned.
- NADPH + 1.09 H+ + 0.09 OXIDIZED-GLUTATHIONE + 0.91 OXIDIZED-GLUTATHIONE → NADP + 2 GSH in the plastid. GLUTATHIONE-REDUCT-NADPH-RXN:Glutathione reductase (NADPH) (EC 1.8.1.7), no gene assigned.

GDP-mannosebiosynthesisI, glycolysisI, gluconeogenesis, starchbiosynthesis, sucrosedegradationIII, sorbitolbiosynthesisI, GDP-mannosebiosynthesisII
- GLC-6-P ⇌ FRUCTOSE-6P in the cytoplasm. PGLUCISOM-RXN:Glucose-6-phosphate isomerase (EC 5.3.1.9), no gene assigned.
- GLC-6-P ⇌ FRUCTOSE-6P in the plastid. PGLUCISOM-RXN:Glucose-6-phosphate isomerase (EC 5.3.1.9), no gene assigned.

sorbitolbiosynthesisI
- GLC-6-P ⇌ FRUCTOSE-6P in the cytoplasm. PGLUCISOM-RXN:Glucose-6-phosphate isomerase (EC 5.3.1.9), no gene assigned.
- GLC-6-P ⇌ FRUCTOSE-6P in the plastid. PGLUCISOM-RXN:Glucose-6-phosphate isomerase (EC 5.3.1.9), no gene assigned.

formylTHFbiosynthesisI, tetrahydrofolatebiosynthesisII, formylTHFbiosynthesisII, tetrahydrofolatebiosynthesisI
- H+ + Dihydrofolate + NADPH → Tetrahydrofolate + NADP in the mitochondrion. DIHYDROFOLATEREDUCT-RXN:Dihydrofolate reductase (EC 1.5.1.3), no gene assigned.

tetrahydrofolatebiosynthesisII
- H+ + Dihydrofolate + NADPH → Tetrahydrofolate + NADP in the mitochondrion. DIHYDROFOLATEREDUCT-RXN:Dihydrofolate reductase (EC 1.5.1.3), no gene assigned.

CDP-diacylglycerolbiosynthesisI, triacylglycerolbiosynthesis
- GLYCEROL-3P + Fatty-acid-ACP → ACP + ACYL-SN-GLYCEROL-3P in the plastid. RXN-1381:NIL (EC 2.3.1.15), no gene assigned.

triacylglycerolbiosynthesis
- GLYCEROL-3P + Fatty-acid-ACP → ACP + ACYL-SN-GLYCEROL-3P in the plastid. RXN-1381:NIL (EC 2.3.1.15), no gene assigned.
- H2O + L-PHOSPHATIDATE → 1,2-Diacyl-sn-glycerol + Pi in the plastid. PHOSPHATIDATE-PHOSPHATASE-RXN:Phosphatidate phosphatase (EC 3.1.3.4), no gene assigned.

glycinebiosynthesisIV
- L-Threonine → Glycine + Acetaldehyde in the cytoplasm. THREONINE-ALDOLASE-RXN:Threonine aldolase (EC 4.1.2.5), no gene assigned.

glycolysisI, gluconeogenesis, glycolysisIV(plantcytosol), formaldehydeassimilationIII(dihydroxyacetonecycle)
- Glyceraldehyde3-phosphate + 0.3 aPi + 0.7 Pi + NAD ⇌ 1.3 H+ + 1,3-Bisphospho-D-glycerate + NADH in the cytoplasm. GAPOXNPHOSPHN-RXN:Glyceraldehyde 3-phosphate dehydrogenase (phosphorylating) (EC 1.2.1.12), no gene assigned.
- NAD + Glyceraldehyde3-phosphate + Pi ⇌ 1,3-Bisphospho-D-glycerate + NADH + H+ in the plastid. GAPOXNPHOSPHN-RXN:Glyceraldehyde 3-phosphate dehydrogenase (phosphorylating) (EC 1.2.1.12), no gene assigned.

cholinebiosynthesisI, phosphatidylcholinebiosynthesisII
- 0.88 CPD-5441 + 0.12 CPD-5441 + S-ADENOSYLMETHIONINE → 0.06 H+ + 0.94 PHOSPHORYL-CHOLINE + ADENOSYL-HOMO-CYS + 0.06 PHOSPHORYL-CHOLINE in the cytoplasm. RXN-5643:NIL (EC 2.1.1.103), no gene assigned.

pentosephosphatepathway(non-oxidativebranch), Rubiscoshunt, formaldehydeassimilationIII(dihydroxyacetonecycle)
- Glyceraldehyde3-phosphate + D-SEDOHEPTULOSE-7-P ⇌ ERYTHROSE-4P + FRUCTOSE-6P in the plastid. TRANSALDOL-RXN:Transaldolase (EC 2.2.1.2), no gene assigned.

threoninebiosynthesisfromhomoserine
- 0.1 aATP + HOMO-SER + 0.9 ATP → O-PHOSPHO-L-HOMOSERINE + 0.9 H+ + 0.2 aADP + 0.8 ADP in the plastid. HOMOSERKIN-RXN:Homoserine kinase (EC 2.7.1.39), no gene assigned.
- H2O + O-PHOSPHO-L-HOMOSERINE → L-Threonine + Pi in the plastid. THRESYN-RXN:Threonine synthase (EC 4.2.3.1), no gene assigned.

5-aminoimidazoleribonucleotidebiosynthesisII, tetrahydrofolatebiosynthesisI
- 10-FORMYL-THF + 0.42 5-PHOSPHO-RIBOSYL-GLYCINEAMIDE + 0.58 5-PHOSPHO-RIBOSYL-GLYCINEAMIDE → Tetrahydrofolate + 5-P-RIBOSYL-N-FORMYLGLYCINEAMIDE + 0.58 H+ in the plastid. GART-RXN:Phosphoribosylglycinamide formyltransferase (EC 2.1.2.2), no gene assigned.

sucrosedegradationIII, sucrosedegradationI
- 0.65 ATP + 0.35 aATP + FRU → 0.85 H+ + 0.5 ADP + FRUCTOSE-6P + 0.5 aADP in the cytoplasm. FRUCTOKINASE-RXN:Fructokinase (EC 2.7.1.4), no gene assigned.

sucrosedegradationI
- 0.65 ATP + 0.35 aATP + FRU → 0.85 H+ + 0.5 ADP + FRUCTOSE-6P + 0.5 aADP in the cytoplasm. FRUCTOKINASE-RXN:Fructokinase (EC 2.7.1.4), no gene assigned.

UDP-D-xylosebiosynthesis, colanicacidbuildingblocksbiosynthesis, galactosedegradationII
- H2O + UDP_GLUCOSE + 2 NAD → UDP-GLUCURONATE + 2 H+ + 2 NADH in the cytoplasm. UGD-RXN:NIL (EC 1.1.1.22), no gene assigned.

glutamatedegradationIV, glutamatedependentacidresistance
- H+ + L-Glutamate → CARBON-DIOXIDE + 4-AMINO-BUTYRATE in the cytoplasm. GLUTDECARBOX-RXN:Glutamate decarboxylase (EC 4.1.1.15), no gene assigned.

glutamatedependentacidresistance
- H+ + L-Glutamate → CARBON-DIOXIDE + 4-AMINO-BUTYRATE in the cytoplasm. GLUTDECARBOX-RXN:Glutamate decarboxylase (EC 4.1.1.15), no gene assigned.

citrullinedegradation
- 0.1 aATP + NH3 + CARBON-DIOXIDE + 0.9 ATP ⇌ 0.2 aADP + CARBAMOYL-P + 0.8 ADP + 1.9 H+ in the plastid. CARBAMATE-KINASE-RXN:Carbamate kinase (EC 2.7.2.2), no gene assigned.
- L-ORNITHINE + CARBAMOYL-P ⇌ H+ + L-CITRULLINE + Pi in the plastid. ORNCARBAMTRANSFER-RXN:Ornithine carbamoyltransferase (EC 2.1.3.3), no gene assigned.

formylTHFbiosynthesisI, formylTHFbiosynthesisII, folatetransformations, photorespiration
- Glycine + NAD + Tetrahydrofolate → CARBON-DIOXIDE + METHYLENE-THF + NADH + NH3 in the mitochondrion. GCVMULTI-RXN:NIL, no gene assigned.

asparaginebiosynthesisII
- L-ASPARTATE + 0.35 aATP + 0.65 ATP + NH3 → AMP + H+ + 0.35 aPPI + L-Asparagine + 0.65 PPi in the cytoplasm. ASNSYNA-RXN:Aspartate--ammonia ligase (EC 6.3.1.1), no gene assigned.

glutamatebiosynthesisV, ammoniaassimilationcycleII
- 2-KETOGLUTARATE + L-Glutamine + 2 Reduced_ferredoxins + 2 H+ → 2 Oxidized_ferredoxins + 2 L-Glutamate in the plastid. GLUTAMATE-SYNTHASE-FERREDOXIN-RXN:Glutamate synthase (ferredoxin) (EC 1.4.7.1), no gene assigned.

glutamatebiosynthesisV
- 2-KETOGLUTARATE + L-Glutamine + 2 Reduced_ferredoxins + 2 H+ → 2 Oxidized_ferredoxins + 2 L-Glutamate in the plastid. GLUTAMATE-SYNTHASE-FERREDOXIN-RXN:Glutamate synthase (ferredoxin) (EC 1.4.7.1), no gene assigned.

prolinebiosynthesis
- 0.91 L-GLUTAMATE-5-P + NADPH + 0.09 aL-GLUTAMATE-5-P_c + 2.21 H+ → 0.3 aPi + NADP + L-GLUTAMATE-GAMMA-SEMIALDEHYDE_c + 0.7 Pi in the cytoplasm. GLUTSEMIALDEHYDROG-RXN (EC 1.2.1.41), no gene assigned.

thioredoxinpathway
- Oxidized thioredoxin + NADPH + H+ → NADP + Reduced thioredoxin in the plastid. THIOREDOXIN-REDUCT-NADPH-RXN:Thioredoxin reductase (NADPH) (EC 1.8.1.9), no gene assigned.

xylanbiosynthesis
- UDP-D-XYLOSE → 0.5 UDP + 0.5 aUDP + 0.5 H+ + XYLAN in the cytoplasm. RXN-9104:NIL (EC 2.4.2.24), no gene assigned.

glycogendegradationI, trehalosedegradationII(trehalase), glycolysisIII, GDP-glucosebiosynthesis, trehalosedegradationV, glucoseandglucose-1-phosphatedegradation
- beta-D-Glucose + 0.35 aATP + 0.65 ATP → 0.5 ADP + 0.85 H+ + 0.5 aADP + GLC-6-P in the cytoplasm. GLUCOKIN-RXN:Glucokinase (EC 2.7.1.2), no gene assigned.
- 0.1 aATP + 0.9 ATP + beta-D-Glucose → GLC-6-P + 0.2 aADP + 0.8 ADP + 0.9 H+ in the plastid. GLUCOKIN-RXN:Glucokinase (EC 2.7.1.2), no gene assigned.

trehalosedegradationII(trehalase)
- beta-D-Glucose + 0.35 aATP + 0.65 ATP → 0.5 ADP + 0.85 H+ + 0.5 aADP + GLC-6-P in the cytoplasm. GLUCOKIN-RXN:Glucokinase (EC 2.7.1.2), no gene assigned.
- 0.1 aATP + 0.9 ATP + beta-D-Glucose → GLC-6-P + 0.2 aADP + 0.8 ADP + 0.9 H+ in the plastid. GLUCOKIN-RXN:Glucokinase (EC 2.7.1.2), no gene assigned.

glycolysisIII
- beta-D-Glucose + 0.35 aATP + 0.65 ATP → 0.5 ADP + 0.85 H+ + 0.5 aADP + GLC-6-P in the cytoplasm. GLUCOKIN-RXN:Glucokinase (EC 2.7.1.2), no gene assigned.
- 0.1 aATP + 0.9 ATP + beta-D-Glucose → GLC-6-P + 0.2 aADP + 0.8 ADP + 0.9 H+ in the plastid. GLUCOKIN-RXN:Glucokinase (EC 2.7.1.2), no gene assigned.

trehalosedegradationV
- beta-D-Glucose + 0.35 aATP + 0.65 ATP → 0.5 ADP + 0.85 H+ + 0.5 aADP + GLC-6-P in the cytoplasm. GLUCOKIN-RXN:Glucokinase (EC 2.7.1.2), no gene assigned.
- 0.1 aATP + 0.9 ATP + beta-D-Glucose → GLC-6-P + 0.2 aADP + 0.8 ADP + 0.9 H+ in the plastid. GLUCOKIN-RXN:Glucokinase (EC 2.7.1.2), no gene assigned.

PRPPbiosynthesisI
- 0.1 aATP + RIBOSE_5P + 0.9 ATP → AMP + 0.2 aPRPP + 0.8 PRPP + 0.9 H+ in the plastid. PRPPSYN-RXN:NIL (EC 2.7.6.1), no gene assigned.

formylTHFbiosynthesisI, formylTHFbiosynthesisII, folatetransformations
- NADH + H+ + METHYLENE-THF → 5-METHYL-THF + NAD in the cytoplasm. 1.5.1.20-RXN:Methylenetetrahydrofolate reductase (NADPH), no gene assigned.

cholinebiosynthesisIII, phosphatidylcholinebiosynthesisI, phosphatidylcholinebiosynthesisII
- 1,2-Diacyl-sn-glycerol [endoplasmic reticulum] + CDP-CHOLINE [mitochondrion] → H+ [mitochondrion] + PHOSPHATIDYL-CHOLINE [endoplasmic reticulum] + CMP [mitochondrion]. RXN-5781:Diacylglycerol cholinephosphotransferase (EC 2.7.8.2), no gene assigned.

phosphatidylcholinebiosynthesisI
- 1,2-Diacyl-sn-glycerol [endoplasmic reticulum] + CDP-CHOLINE [mitochondrion] → H+ [mitochondrion] + PHOSPHATIDYL-CHOLINE [endoplasmic reticulum] + CMP [mitochondrion]. RXN-5781:Diacylglycerol cholinephosphotransferase (EC 2.7.8.2), no gene assigned.

cholinebiosynthesisIII
- 1,2-Diacyl-sn-glycerol [endoplasmic reticulum] + CDP-CHOLINE [mitochondrion] → H+ [mitochondrion] + PHOSPHATIDYL-CHOLINE [endoplasmic reticulum] + CMP [mitochondrion]. RXN-5781:Diacylglycerol cholinephosphotransferase (EC 2.7.8.2), no gene assigned.

leucinedegradationI, leucinebiosynthesis, leucinedegradationIII
- 2-KETOGLUTARATE + L-Leucine ⇌ L-Glutamate + 2K-4CH3-PENTANOATE in the mitochondrion. BRANCHED-CHAINAMINOTRANSFERLEU-RXN:Branched-chain amino acid aminotransferase (EC 2.6.1.42), no gene assigned.
- L-Leucine + 2-KETOGLUTARATE ⇌ 2K-4CH3-PENTANOATE + L-Glutamate in the plastid. BRANCHED-CHAINAMINOTRANSFERLEU-RXN:Branched-chain amino acid aminotransferase (EC 2.6.1.42), no gene assigned.

leucinedegradationIII
- 2-KETOGLUTARATE + L-Leucine ⇌ L-Glutamate + 2K-4CH3-PENTANOATE in the mitochondrion. BRANCHED-CHAINAMINOTRANSFERLEU-RXN:Branched-chain amino acid aminotransferase (EC 2.6.1.42), no gene assigned.
- L-Leucine + 2-KETOGLUTARATE ⇌ 2K-4CH3-PENTANOATE + L-Glutamate in the plastid. BRANCHED-CHAINAMINOTRANSFERLEU-RXN:Branched-chain amino acid aminotransferase (EC 2.6.1.42), no gene assigned.

phenylalaninebiosynthesisI, phenylalaninebiosynthesisII, tyrosinebiosynthesisI, tyrosinebiosynthesisII, tyrosinebiosynthesisIII
- Chorismate → Prephenate in the plastid. CHORISMATEMUT-RXN:Chorismate mutase (EC 5.4.99.5), no gene assigned.

phenylalaninebiosynthesisI
- Chorismate → Prephenate in the plastid. CHORISMATEMUT-RXN:Chorismate mutase (EC 5.4.99.5), no gene assigned.

glutamatebiosynthesisIV, ammoniaassimilationcycleII
- 2-KETOGLUTARATE + NADH + H+ + L-Glutamine → NAD + 2 L-Glutamate in the plastid. GLUTAMATE-SYNTHASE-NADH-RXN:NIL (EC 1.4.1.14), no gene assigned.

glutamatebiosynthesisIV
- 2-KETOGLUTARATE + NADH + H+ + L-Glutamine → NAD + 2 L-Glutamate in the plastid. GLUTAMATE-SYNTHASE-NADH-RXN:NIL (EC 1.4.1.14), no gene assigned.

valinedegradationI, valinedegradationII, valinebiosynthesis
- L-Valine + 2-KETOGLUTARATE ⇌ 2-KETO-ISOVALERATE + L-Glutamate in the mitochondrion. BRANCHED-CHAINAMINOTRANSFERVAL-RXN:Branched-chain amino acid aminotransferase (EC 2.6.1.42), no gene assigned.
- 2-KETOGLUTARATE + L-Valine ⇌ 2-KETO-ISOVALERATE + L-Glutamate in the plastid. BRANCHED-CHAINAMINOTRANSFERVAL-RXN:Branched-chain amino acid aminotransferase (EC 2.6.1.42), no gene assigned.

valinedegradationII
- L-Valine + 2-KETOGLUTARATE ⇌ 2-KETO-ISOVALERATE + L-Glutamate in the mitochondrion. BRANCHED-CHAINAMINOTRANSFERVAL-RXN:Branched-chain amino acid aminotransferase (EC 2.6.1.42), no gene assigned.
- 2-KETOGLUTARATE + L-Valine ⇌ 2-KETO-ISOVALERATE + L-Glutamate in the plastid. BRANCHED-CHAINAMINOTRANSFERVAL-RXN:Branched-chain amino acid aminotransferase (EC 2.6.1.42), no gene assigned.

formylTHFbiosynthesisI, formylTHFbiosynthesisII, folatetransformations, purinedegradationIII(anaerobic), purinedegradationII(anaerobic), tetrahydrofolatebiosynthesisI, formaldehydeoxidationV(tetrahydrofolatepathway)
- 5-10-METHENYL-THF + H2O → 10-FORMYL-THF + H+ in the cytoplasm. METHENYLTHFCYCLOHYDRO-RXN:Methenyltetrahydrofolate cyclohydrolase (EC 3.5.4.9), no gene assigned.

tyrosinedegradationIII, tyrosinebiosynthesisI
- L-Glutamate + 0.18 P-HYDROXY-PHENYLPYRUVATE + 0.82 P-HYDROXY-PHENYLPYRUVATE ⇌ 2-KETOGLUTARATE + L-Tyrosine in the plastid. TYROSINE-AMINOTRANSFERASE-RXN:Aromatic amino acid transferase (EC 2.6.1.57), no gene assigned.

tyrosinedegradationIII
- L-Glutamate + 0.18 P-HYDROXY-PHENYLPYRUVATE + 0.82 P-HYDROXY-PHENYLPYRUVATE ⇌ 2-KETOGLUTARATE + L-Tyrosine in the plastid. TYROSINE-AMINOTRANSFERASE-RXN:Aromatic amino acid transferase (EC 2.6.1.57), no gene assigned.

threoninebiosynthesisfromhomoserine, methioninebiosynthesisII
- 0.1 aATP + HOMO-SER + 0.9 ATP → O-PHOSPHO-L-HOMOSERINE + 0.9 H+ + 0.2 aADP + 0.8 ADP in the plastid. HOMOSERKIN-RXN:Homoserine kinase (EC 2.7.1.39), no gene assigned.

chlorophyllcycle, chlorophyllless_thanigreater_thanaless_than/igreater_thanbiosynthesisI
- 0.2 aPHYTYL-PYROPHOSPHATE_p + 0.8 PHYTYL-PYROPHOSPHATE + CHLOROPHYLLIDE-A ⇌ CHLOROPHYLL-A + 0.65 H+ + 0.55 PPi + 0.45 bPPI in the plastid. RXN1F-66:NIL (EC 2.5.1.62), no gene assigned.

chlorophyllless thanigreater thanaless than/igreater thanbiosynthesisI
- 0.2 aPHYTYL-PYROPHOSPHATE_p + 0.8 PHYTYL-PYROPHOSPHATE + CHLOROPHYLLIDE-A ⇌ CHLOROPHYLL-A + 0.65 H+ + 0.55 PPi + 0.45 bPPI in the plastid. RXN1F-66:NIL (EC 2.5.1.62), no gene assigned.

gluconeogenesis, C4photosyntheticcarbonassimilationcycle, TCAcyclevariationIV
- H2CO3 + 0.3 H+ + PHOSPHO-ENOL-PYRUVATE → 0.3 aPi + OXALACETIC_ACID + 0.7 Pi in the cytoplasm. PEPCARBOX-RXN:Phosphoenolpyruvate carboxylase (EC 4.1.1.31), no gene assigned.
- H2CO3 + PHOSPHO-ENOL-PYRUVATE → OXALACETIC_ACID + Pi in the plastid. PEPCARBOX-RXN:Phosphoenolpyruvate carboxylase (EC 4.1.1.31), no gene assigned.

citrullinedegradation, ureacycle, citrullinebiosynthesis, prolinebiosynthesisII(fromarginine), argininebiosynthesisIV, argininebiosynthesisI, argininebiosynthesisII(acetylcycle)
- L-ORNITHINE + CARBAMOYL-P ⇌ H+ + L-CITRULLINE + Pi in the plastid. ORNCARBAMTRANSFER-RXN:Ornithine carbamoyltransferase (EC 2.1.3.3), no gene assigned.

sulfiteoxidationIV
- 0.83 Sulfite + H2O + 0.17 aSO3 + OXYGEN-MOLECULE → Sulfate + 0.17 H+ + HYDROGEN-PEROXIDE in the mitochondrion. SULFITE-OXIDASE-RXN:Sulfite oxidase (EC 1.8.3.1), no gene assigned.

pentosephosphatepathway(non-oxidativebranch), Rubiscoshunt, formaldehydeassimilationIII(dihydroxyacetonecycle), Calvin-Benson-Basshamcycle
- RIBOSE_5P ⇌ RIBULOSE-5P in the plastid. RIB5PISOM-RXN:Ribose 5-phosphate epimerase (EC 5.3.1.6), no gene assigned.

Fe(III)-reductionandFe(II)transport
- NADH + 2 FeIII → H+ + 2 FeII + NAD in the cytoplasm. FERRIC-CHELATE-REDUCTASE-RXN:Ferric-chelate reductase (EC 1.16.1.7), no gene assigned.

glycolysisI, glycolysisIV(plantcytosol)
- 0.35 aATP + FRUCTOSE-6P + 0.65 ATP → 0.85 H+ + FRUCTOSE-16-DIPHOSPHATE + 0.5 ADP + 0.5 aADP in the cytoplasm. 6PFRUCTPHOS-RXN:NIL (EC 2.7.1.11), no gene assigned.
- 0.1 aATP + FRUCTOSE-6P + 0.9 ATP → 0.9 H+ + FRUCTOSE-16-DIPHOSPHATE + 0.8 ADP + 0.2 aADP in the plastid. 6PFRUCTPHOS-RXN:NIL (EC 2.7.1.11), no gene assigned.

oxidativeethanoldegradationIII, oxidativeethanoldegradationI
- H2O + Acetaldehyde + NAD → 2 H+ + NADH + Acetate in the cytoplasm. RXN66-3:NIL (EC 1.2.1.3), no gene assigned.
- Acetaldehyde + NAD + H2O → Acetate + NADH + 2 H+ in the mitochondrion. RXN66-3:NIL (EC 1.2.1.3), no gene assigned.

oxidativeethanoldegradationIII, oxidativeethanoldegradationI, acetateconversiontoacetyl-CoA
- 0.1 aATP + Acetate + 0.9 ATP + CO-A → ACETYL-COA + AMP + 0.45 bPPI + 0.55 PPi + 0.55 H+ in the plastid. ACETATE--COA-LIGASE-RXN:acetate--CoA ligase (EC 6.2.1.1), no gene assigned.
- CO-A + 0.35 aATP + 0.65 ATP + Acetate → 0.65 PPi + 0.35 aPPI + ACETYL-COA + AMP in the peroxisome. ACETATE--COA-LIGASE-RXN:acetate--CoA ligase (EC 6.2.1.1), no gene assigned.

acetateconversiontoacetyl-CoA
- 0.1 aATP + Acetate + 0.9 ATP + CO-A → ACETYL-COA + AMP + 0.45 bPPI + 0.55 PPi + 0.55 H+ in the plastid. ACETATE--COA-LIGASE-RXN:acetate--CoA ligase (EC 6.2.1.1), no gene assigned.
- CO-A + 0.35 aATP + 0.65 ATP + Acetate → 0.65 PPi + 0.35 aPPI + ACETYL-COA + AMP in the peroxisome. ACETATE--COA-LIGASE-RXN:acetate--CoA ligase (EC 6.2.1.1), no gene assigned.

phosphatidylethanolaminebiosynthesisII
- CDP-ETHANOLAMINE [mitochondrion] + 1,2-Diacyl-sn-glycerol [endoplasmic reticulum] → L-1-PHOSPHATIDYL-ETHANOLAMINE [endoplasmic reticulum] + 3 H+ [cytoplasm] + CMP [mitochondrion]. ETHANOLAMINEPHOSPHOTRANSFERASE-RXN:Ethanolaminephosphotransferase (EC 2.7.8.1), no gene assigned.
- 0.35 aATP + ETHANOL-AMINE + 0.65 ATP → 0.72 H+ + 0.87 PHOSPHORYL-ETHANOLAMINE + 0.5 ADP + 0.5 aADP + 0.13 PHOSPHORYL-ETHANOLAMINE in the cytoplasm. ETHANOLAMINE-KINASE-RXN:Ethanolamine kinase (EC 2.7.1.82), no gene assigned.

formylTHFbiosynthesisI, formylTHFbiosynthesisII
- METHYLENE-THF + dUMP → dTMP + Dihydrofolate in the mitochondrion. THYMIDYLATESYN-RXN:Thymidylate synthase (EC 2.1.1.45), no gene assigned.

acetyl-CoAbiosynthesis(fromcitrate)
- 0.65 ATP + 0.35 aATP + 0.45 H+ + Citrate + CO-A → ACETYL-COA + 0.3 aPi + 0.5 ADP + 0.7 Pi + OXALACETIC_ACID + 0.5 aADP in the cytoplasm. ATP-CITRATE-PRO-S--LYASE-RXN:ATP-citrate (pro-S-)-lyase (EC 2.3.3.8), no gene assigned.

purinedegradationI(aerobic), salvagepathwaysofpurinenucleosidesII(plant)
- H2O + 0.7 H+ + AMP → 0.3 IMP + NH3 + 0.7 aIMP in the cytoplasm. AMP-DEAMINASE-RXN:NIL (EC 3.5.4.6), no gene assigned.

homocysteineandcysteineinterconversion
- L-CYSTATHIONINE + H2O → NH3 + L-Cysteine + 2-OXOBUTANOATE in the plastid. RXN-15130:Cystathionine γ-lyase (EC 4.4.1.1), no gene assigned.
- H2O + L-CYSTATHIONINE → NH3 + HOMO-CYS + Pyruvate in the plastid. CYSTATHIONINE-BETA-LYASE-RXN:Cystathionine β-lyase (EC 4.4.1.8), no gene assigned.

prolinebiosynthesisI, citrullinebiosynthesis
- L-Glutamate + 0.35 aATP + 0.65 ATP → 0.91 L-GLUTAMATE-5-P + 0.5 ADP + 0.76 H+ + 0.09 aL-GLUTAMATE-5-P_c + 0.5 aADP in the cytoplasm. GLUTKIN-RXN:Glutamate 5-kinase (EC 2.7.2.11), no gene assigned.

4-hydroxyphenylpyruvatebiosynthesis, tyrosinedegradationI
- L-Tyrosine + 2-KETOGLUTARATE ⇌ 0.47 P-HYDROXY-PHENYLPYRUVATE + 0.53 H+ + L-Glutamate + 0.53 P-HYDROXY-PHENYLPYRUVATE in the cytoplasm. TYROSINE-AMINOTRANSFERASE-RXN:Tyrosine aminotransferase (EC 2.6.1.5), no gene assigned.

4-hydroxyphenylpyruvatebiosynthesis
- L-Tyrosine + 2-KETOGLUTARATE ⇌ 0.47 P-HYDROXY-PHENYLPYRUVATE + 0.53 H+ + L-Glutamate + 0.53 P-HYDROXY-PHENYLPYRUVATE in the cytoplasm. TYROSINE-AMINOTRANSFERASE-RXN:Tyrosine aminotransferase (EC 2.6.1.5), no gene assigned.

less_thanigreater_thanmyoless_than/igreater_than-inositolbiosynthesis, lipid-independentphytatebiosynthesis
- GLC-6-P → 1-L-MYO-INOSITOL-1-P in the cytoplasm. MYO-INOSITOL-1-PHOSPHATE-SYNTHASE-RXN:myo-inositol-1-phosphate synthase (EC 5.5.1.4), no gene assigned.

lipid-independentphytatebiosynthesis
- GLC-6-P → 1-L-MYO-INOSITOL-1-P in the cytoplasm. MYO-INOSITOL-1-PHOSPHATE-SYNTHASE-RXN:myo-inositol-1-phosphate synthase (EC 5.5.1.4), no gene assigned.

galactosedegradationII, sucrosedegradationIII
- 0.5 aUDP + Sucrose + 0.5 UDP → UDP_GLUCOSE + FRU + 0.5 H+ in the cytoplasm. SUCROSE-SYNTHASE-RXN:Sucrose synthase (EC 2.4.1.13), no gene assigned.

phosphatidylethanolaminebiosynthesisII, cholinebiosynthesisI
- 0.35 aATP + ETHANOL-AMINE + 0.65 ATP → 0.72 H+ + 0.87 PHOSPHORYL-ETHANOLAMINE + 0.5 ADP + 0.5 aADP + 0.13 PHOSPHORYL-ETHANOLAMINE in the cytoplasm. ETHANOLAMINE-KINASE-RXN:Ethanolamine kinase (EC 2.7.1.82), no gene assigned.

prolinebiosynthesisI, citrullinebiosynthesis, prolinebiosynthesisIII, prolinebiosynthesisII(fromarginine), argininedegradationI(arginasepathway), argininedegradationVI(arginase2pathway)
- L GLUTAMATE GAMMA SEMIALDEHYDE ⇌ H+ + H2O + L-DELTA-PYRROLINE_5-CARBOXYLATE in the mitochondrion. SPONTPRO-RXN:NIL, no gene assigned.
- L-GLUTAMATE-GAMMA-SEMIALDEHYDE_c ⇌ L-DELTA1-PYRROLINE-5-CARBOXYLATE_c + H2O in the cytoplasm. SPONTPRO-RXN:NIL, no gene assigned.

methioninebiosynthesisI, methioninebiosynthesisII, homocysteineandcysteineinterconversion
- H2O + L-CYSTATHIONINE → NH3 + HOMO-CYS + Pyruvate in the plastid. CYSTATHIONINE-BETA-LYASE-RXN:Cystathionine β-lyase (EC 4.4.1.8), no gene assigned.

formylTHFbiosynthesisI, formylTHFbiosynthesisII, folatetransformations, purinedegradationII(anaerobic), formaldehydeoxidationV(tetrahydrofolatepathway)
- NADP + METHYLENE-THF → 5-10-METHENYL-THF + NADPH in the cytoplasm. METHYLENETHFDEHYDROG-NADP-RXN:Methylenetetrahydrofolate dehydrogenase (NADP+) (EC 1.5.1.5), no gene assigned.

Triacylglycerolbiosynthesis
- Long-Chain-Acyl-CoAs + 1,2-Diacyl-sn-glycerol → CO-A + Triacylglycerols + 4 H+ in the plastid. DIACYLGLYCEROL-O-ACYLTRANSFERASE-RXN:diacylglycerol acyltransferase (EC 2.3.1.20), no gene assigned.

Lysophosphatidylcholinebiosynthesis
- Long-Chain-Acyl-CoAs [plastid] + 2-Lysophosphatidylcholines [endoplasmic reticulum] ⇌ PHOSPHATIDYL-CHOLINE [endoplasmic reticulum] + CO-A [plastid] + 4 H+ [plastid]. 2.3.1.23-RXN:Lysophosphatidylcholine acyltransferase, no gene assigned.
- H2O [cytoplasm] + PHOSPHATIDYL-CHOLINE [endoplasmic reticulum] → Fatty-Acids [cytoplasm] + H+ [cytoplasm] + 2-Lysophosphatidylcholines [endoplasmic reticulum]. PHOSPHOLIPASE-A2-RXN:Phospholipase (EC 3.1.1.4), no gene assigned.

monogalactosyldiacylglycerolbiosynthesis
- UDP_GLUCOSE ⇌ CPD-14553 in the cytoplasm. UDPGLUCEPIM-RXN:UDP-glucose 4-epimerase (EC 5.1.3.2), no gene assigned.
- CPD-14553 [cytoplasm] + 0.5 H+ [cytoplasm] + 1,2-Diacyl-sn-glycerol [plastid] → D-Galactosyl-12-diacyl-glycerols [plastid] + 0.5 aUDP [cytoplasm] + 0.5 UDP [cytoplasm]. 2.4.1.46-RXN:UDP-galactose:DAG galactosyltransferase, no gene assigned.

digalactosyldiacylglycerolbiosynthesis
- D-Galactosyl-12-diacyl-glycerols [plastid] + 0.5 H+ [cytoplasm] + CPD-14553 [cytoplasm] → 0.5 aUDP [cytoplasm] + 0.5 UDP [cytoplasm] + Galactosyl-galactosyl-diacyl-glycerols [plastid]. RXN-1225:digalactosyldiacylglycerol synthase (EC 2.4.1.241), no gene assigned.

Lysophosphatidylglycerolbiosynthesis
- H2O [cytoplasm] + L-1-PHOSPHATIDYL-GLYCEROL-P [plastid] → Lysophosphatidylglycerols [endoplasmic reticulum] + H+ [cytoplasm] + Fatty-Acids [cytoplasm]. Lysophosphatidylglycerol biosynthesis (EC 3.1.1.4), no gene assigned.

Phosphatidylinositolbiosynthesis
- CDPDIACYLGLYCEROL [plastid] + MYO-INOSITOL [cytoplasm] → CMP [plastid] + H+ [cytoplasm] + L-1-phosphatidyl-inositols [endoplasmic reticulum]. 2.7.8.11-RXN:phosphatidylinositol synthase, no gene assigned.